Pathway: Glycine, serine and threonine metabolism - Bifidobacterium animalis subsp. lactis DSM 10140
KEGG pathway blt00260
Organism: Bifidobacterium animalis subsp. lactis DSM 10140 (Prokaryotes > Bacteria > Actinomycetota > Bifidobacterium)
Derived from the reference map by orthology, which does not show that the pathway is active here.
Class: Metabolism > Amino acid metabolism

Serine is derived from 3-phospho-D-glycerate, an intermediate of glycolysis, and glycine is derived from serine. Threonine is an essential amino acid, which animals cannot synthesize. In bacteria and plants, threonine is derived from aspartate.

## Threonine biosynthesis, aspartate => homoserine => threonine (module M00018, complete in this genome)
(1) L-Aspartate => 4-Phospho-L-aspartate. ATP + L-Aspartate <=> ADP + 4-Phospho-L-aspartate (R00480, EC 2.7.2.4). Catalysed by aspartate kinase: Balat_0213.
(2) 4-Phospho-L-aspartate => L-Aspartate 4-semialdehyde. L-Aspartate 4-semialdehyde + Orthophosphate + NADP+ <=> 4-Phospho-L-aspartate + NADPH + H+ (R02291, EC 1.2.1.11). Catalysed by aspartate-semialdehyde dehydrogenase: Balat_0215.
(3) L-Aspartate 4-semialdehyde <=> L-Homoserine. L-Homoserine + NAD+ <=> L-Aspartate 4-semialdehyde + NADH + H+ (R01773, EC 1.1.1.3). Catalysed by homoserine dehydrogenase: Balat_1415. Alternatively: L-Homoserine + NADP+ <=> L-Aspartate 4-semialdehyde + NADPH + H+ (R01775, EC 1.1.1.3). Catalysed by homoserine dehydrogenase: Balat_1415.
(4) L-Homoserine => O-Phospho-L-homoserine. ATP + L-Homoserine <=> ADP + O-Phospho-L-homoserine (R01771, EC 2.7.1.39). Catalysed by homoserine kinase: Balat_1414.
(5) O-Phospho-L-homoserine => L-Threonine. O-Phospho-L-homoserine + H2O <=> L-Threonine + Orthophosphate (R01466, EC 4.2.3.1). Catalysed by threonine synthase: Balat_0738.

## Serine biosynthesis, glycerate-3P => serine (module M00020, complete in this genome)
(1) 3-Phospho-D-glycerate <=> 3-Phosphonooxypyruvate. 3-Phospho-D-glycerate + NAD+ <=> 3-Phosphonooxypyruvate + NADH + H+ (R01513, EC 1.1.1.95). Catalysed by D-3-phosphoglycerate dehydrogenase / 2-oxoglutarate reductase: Balat_1209.
(2) 3-Phosphonooxypyruvate <=> O-Phospho-L-serine. O-Phospho-L-serine + 2-Oxoglutarate <=> 3-Phosphonooxypyruvate + L-Glutamate (R04173, EC 2.6.1.52). Catalysed by phosphoserine aminotransferase: Balat_0451.
(3) O-Phospho-L-serine => L-Serine. O-Phospho-L-serine + H2O <=> L-Serine + Orthophosphate (R00582, EC 3.1.3.3). Catalysed by phosphoserine phosphatase: Balat_0635.

## Further reactions
  L-Serine => Pyruvate. L-Serine <=> Pyruvate + Ammonia (R00220, EC 4.3.1.17, 4.3.1.19). Catalysed by L-serine dehydratase: Balat_1011; threonine dehydratase: Balat_1592.
  L-Serine + L-Homocysteine => L-Cystathionine. L-Serine + L-Homocysteine <=> L-Cystathionine + H2O (R01290, EC 4.2.1.22). Catalysed by cystathionine beta-synthase: Balat_0564.
  Dihydrolipoylprotein => Lipoylprotein. Dihydrolipoylprotein + NAD+ <=> Lipoylprotein + NADH + H+ (R03815, EC 1.8.1.4). Catalysed by dihydrolipoyl dehydrogenase: Balat_0700.
  L-Threonine <=> Glycine. L-Threonine <=> Glycine + Acetaldehyde (R00751, EC 4.1.2.48). Catalysed by threonine aldolase: Balat_0614.
  Glycine <=> L-Allothreonine. L-Allothreonine <=> Glycine + Acetaldehyde (R06171, EC 4.1.2.48). Catalysed by threonine aldolase: Balat_0614.
  L-Threonine => 2-Oxobutanoate. L-Threonine <=> 2-Oxobutanoate + Ammonia (R00996, EC 4.3.1.19). Catalysed by threonine dehydratase: Balat_1592.
  L-Serine => L-Cysteine. L-Serine + Hydrogen sulfide <=> L-Cysteine + H2O (R00891, EC 4.2.1.22). Catalysed by cystathionine beta-synthase: Balat_0564.
  L-Serine => L-Tryptophan. L-Serine + Indoleglycerol phosphate <=> L-Tryptophan + D-Glyceraldehyde 3-phosphate + H2O (R02722, EC 4.2.1.20). Catalysed by tryptophan synthase alpha chain: trpA (Balat_0789); tryptophan synthase beta chain: Balat_0788.
  2-Phospho-D-glycerate <=> 3-Phospho-D-glycerate (R01518, EC 5.4.2.11). Catalysed by 2,3-bisphosphoglycerate-dependent phosphoglycerate mutase: Balat_0446, Balat_0751.

## Other genes on the map
  Balat_1365: glycine cleavage system H protein [K02437]

## Modules complete in this genome
  Serine biosynthesis, glycerate-3P => serine (M00020)
  Threonine biosynthesis, aspartate => homoserine => threonine (M00018)
